One subsystem of AGORA2 Romboutsia nov ERR1022465, a genome-scale metabolic model of Romboutsia nov ERR1022465, version 2.01: 9 reactions and 10 genes.

1. 5aizc decarboxylase, EC 4.1.1.21
   5-amino-1-(5-phospho-D-ribosyl)imidazole-4-carboxylate + proton => 5-amino-1-(5-phospho-D-ribosyl)imidazole + Carbon dioxide  (cytosol)
   Genes: (unknown gene and ERR1022465.contigs.RAST.CDS.638) or ERR1022465.contigs.RAST.CDS.638

2. Adenosine Deaminase, EC 3.5.4.4
   Adenosine + Water + proton => Inosine + Ammonium  (cytosol)
   Genes: ERR1022465.contigs.RAST.CDS.2604 or ERR1022465.contigs.RAST.CDS.2858

3. Purine-Nucleoside Phosphorylase (Inosine), EC 2.4.2.1, 2.4.2.15
   Inosine + hydrogenphosphate <=> Hypoxanthine + alpha-D-Ribose 1-phosphate  (cytosol)
   Genes: ERR1022465.contigs.RAST.CDS.1235 or ERR1022465.contigs.RAST.CDS.1001 or ERR1022465.contigs.RAST.CDS.3030

4. Purine-Nucleoside Phosphorylase (Deoxyinosine), EC 2.4.2.1, 2.4.2.4
   Deoxyinosine + hydrogenphosphate <=> 2-Deoxy-D-ribose 1-phosphate + Hypoxanthine  (cytosol)
   Genes: ERR1022465.contigs.RAST.CDS.1001 or ERR1022465.contigs.RAST.CDS.3030 or ERR1022465.contigs.RAST.CDS.1235

5. Purine-Nucleoside Phosphorylase (Deoxyadenosine), EC 2.4.2.1
   2-deoxyadenosine + hydrogenphosphate <=> 2-Deoxy-D-ribose 1-phosphate + Adenine  (cytosol)
   Genes: ERR1022465.contigs.RAST.CDS.1001 or ERR1022465.contigs.RAST.CDS.3030 or ERR1022465.contigs.RAST.CDS.1235

6. Purine-Nucleoside Phosphorylase (Deoxyguanosine), EC 2.4.2.1, 2.4.2.4
   Deoxyguanosine + hydrogenphosphate <=> 2-Deoxy-D-ribose 1-phosphate + Guanine  (cytosol)
   Genes: ERR1022465.contigs.RAST.CDS.3030 or ERR1022465.contigs.RAST.CDS.1001 or ERR1022465.contigs.RAST.CDS.1235

7. Guanine Deaminase, EC 3.5.4.3
   Guanine + Water + proton => Ammonium + Xanthine  (cytosol)
   Genes: ERR1022465.contigs.RAST.CDS.2186

8. Xanthine phosphoribosyltransferase, reversible, EC 2.4.2.22, 2.4.2.8
   Diphosphate + Xanthosine 5-phosphate <=> 5-Phospho-alpha-D-ribose 1-diphosphate + Xanthine  (cytosol)
   Genes: (ERR1022465.contigs.RAST.CDS.1116 or ERR1022465.contigs.RAST.CDS.855) or ERR1022465.contigs.RAST.CDS.764

9. Purine-Nucleoside Phosphorylase (Guanosine), EC 2.4.2.1, 2.4.2.15
   Guanosine + hydrogenphosphate <=> Guanine + alpha-D-Ribose 1-phosphate  (cytosol)
   Genes: ERR1022465.contigs.RAST.CDS.1001 or ERR1022465.contigs.RAST.CDS.3030 or ERR1022465.contigs.RAST.CDS.1235

Subsystem: Purine catabolism